Pyrimidine metabolism in Corynebacterium pseudotuberculosis
Subsystem of 1719.86 (emmamglass/PATHGENN), a genome-scale metabolic model of Corynebacterium pseudotuberculosis. It holds 59 reactions and 43 genes.
The model file names no subsystems; reactions are grouped by the subsystem or pathway that their identifiers have in BiGG, VMH, KEGG or MetaCyc, so a group may be only a fragment of its pathway.
The model names genes by KEGG entries, such as cpl:Cp3995_0996. These are probably homologs, not this organism's own genes.

reaction | equation | compartment | EC | gene rule | PMID
Cytidylate Kinase | CMP + ATP + H+ <=> CDP + ADP | cytosol | 2.7.4.14, 2.7.4.25 | cpl:Cp3995_0996 | -
2'-Deoxycytidine diphosphate:oxidized-thioredoxin 2'-oxidoreductase | CDP + trdrd <=> H2O + dCDP + trdox | cytosol | 1.17.4.1 | cpl:Cp3995_1717 or cpl:Cp3995_1715 or cpl:Cp3995_1774 or pzi:CWO85_01355 or pml:ATP_00187 | -
Cytidylate Kinase | dCMP + ATP + H+ <=> dCDP + ADP | cytosol | 2.7.4.14, 2.7.4.25 | cpl:Cp3995_0996 | -
Dcdp Phosphotransferase | ATP + dCDP <=> ADP + dCTP | cytosol | 2.7.4.6 | cpl:Cp3995_1630 | -
Dctp Deaminase | dCTP + H2O + H+ <=> NH3 + dUTP | cytosol | 3.5.4.13 | cpl:Cp3995_1985 | -
Dutp Pyrophosphatase | dUTP + H2O => PPi + 2 H+ + dUMP | cytosol | 3.6.1.19, 3.6.1.23 | cst:CLOST_0588 or cuj:CUL131002_1300c or cpse:CPTA_01778 or cpl:Cp3995_1698 or cpl:Cp3995_0723 | -
5,10-Methylenetetrahydrofolate,Nadph:Dump C-Methyltransferase | 5-10-Methylenetetrahydrofolate + dUMP + FADH2 <=> dTMP + FAD + Tetrahydrofolate | cytosol | 2.1.1.148 | cpl:Cp3995_1298 | -
Thymidylate Kinase | ATP + H+ + dTMP <=> dTDP + ADP | cytosol | 2.7.4.12, 2.7.4.13, 2.7.4.9 | cpl:Cp3995_0522 | -
Dtdp Phosphotransferase | ATP + dTDP <=> TTP + ADP | cytosol | 2.7.4.6 | cpl:Cp3995_1630 | -
dTTP:cytidine 5'-phosphotransferase | TTP + Cytidine <=> CMP + H+ + dTDP | cytosol | 2.7.1.48 | dva:DAD186_15460 | -
dTTP:uridine 5'-phosphotransferase | Uridine + TTP <=> H+ + UMP + dTDP | cytosol | 2.7.1.48 | dva:DAD186_15460 | -
Ump Kinase | UMP + ATP + H+ <=> UDP + ADP | cytosol | 2.7.4.14, 2.7.4.22, 2.7.4.4 | cpl:Cp3995_0996 or cpl:Cp3995_1344 | -
Rxnqt-4150 | H2O + UMP => Phosphate + Uridine | cytosol | 3.1.3.5 | ibu:IB211_02953c or bln:Blon_2163 | -
Cytidine Deaminase | Cytidine + H2O + H+ <=> Uridine + NH3 | cytosol | 3.5.4.5 | cpl:Cp3995_2048 or dau:Daud_2046 | -
ITP:uridine 5'-phosphotransferase | ITP + Uridine <=> H+ + IDP + UMP | cytosol | 2.7.1.48 | dva:DAD186_15460 | -
ITP:cytidine 5'-phosphotransferase | ITP + Cytidine <=> CMP + H+ + IDP | cytosol | 2.7.1.48 | dva:DAD186_15460 | -
dUTP:uridine 5'-phosphotransferase | Uridine + dUTP <=> H+ + UMP + dUDP | cytosol | 2.7.1.48 | dva:DAD186_15460 | -
dGTP:uridine 5'-phosphotransferase | dGTP + Uridine <=> H+ + UMP + dGDP | cytosol | 2.7.1.48 | dva:DAD186_15460 | -
GTP:uridine 5'-phosphotransferase | GTP + Uridine <=> GDP + H+ + UMP | cytosol | 2.7.1.48 | dva:DAD186_15460 | -
UTP:uridine 5'-phosphotransferase | UTP + Uridine <=> UDP + H+ + UMP | cytosol | 2.7.1.48 | dva:DAD186_15460 | -
dCTP:uridine 5'-phosphotransferase | Uridine + dCTP <=> H+ + UMP + dCDP | cytosol | 2.7.1.48 | dva:DAD186_15460 | -
ATP:uridine 5'-phosphotransferase | ATP + Uridine <=> ADP + H+ + UMP | cytosol | 2.7.1.48 | dva:DAD186_15460 | -
dATP:uridine 5'-phosphotransferase | dATP + Uridine <=> H+ + UMP + dADP | cytosol | 2.7.1.48 | dva:DAD186_15460 | -
dATP:cytidine 5'-phosphotransferase | dATP + Cytidine <=> CMP + H+ + dADP | cytosol | 2.7.1.48 | dva:DAD186_15460 | -
dCTP:cytidine 5'-phosphotransferase | dCTP + Cytidine <=> CMP + H+ + dCDP | cytosol | 2.7.1.48 | dva:DAD186_15460 | -
dCDP nucleotidohydrolase | H2O + dCDP => Phosphate + 2 H+ + dCMP | cytosol | 3.6.1.12, 3.6.1.6 | mfol:DXT68_01060 | -
5'-Nucleotidase (Dcmp) | H2O + dCMP => Phosphate + Deoxycytidine | cytosol | 3.1.3.-, 3.1.3.5 | ibu:IB211_02953c or bln:Blon_2163 | -
Deoxycytidine aminohydrolase | Deoxycytidine + H2O + H+ <=> Deoxyuridine + NH3 | cytosol | 3.5.4.14, 3.5.4.5 | cpl:Cp3995_2048 or dau:Daud_2046 | -
deoxyuridine:orthophosphate 2-deoxy-D-ribosyltransferase | Phosphate + Deoxyuridine <=> Uracil + deoxyribose-1-phosphate | cytosol | 2.4.2.1, 2.4.2.23, 2.4.2.3 | cpk:CP1002_03090 or cpl:Cp3995_0162 | -
UMP diphosphorylase | Uracil + PRPP => PPi + H+ + UMP | cytosol | 2.4.2.9 | cpl:Cp3995_1157 or cpl:Cp3995_0476 | -
Thymidine:Phosphate Deoxy-Alpha-D-Ribosyltransferase | Phosphate + Thymidine <=> deoxyribose-1-phosphate + Thymine | cytosol | 2.4.2.2, 2.4.2.4 | cpk:CP1002_03090 | -
dGTP:cytidine 5'-phosphotransferase | dGTP + Cytidine <=> CMP + H+ + dGDP | cytosol | 2.7.1.48 | dva:DAD186_15460 | -
2'-Deoxyuridine 5'-diphosphate:oxidized-thioredoxin | trdrd + UDP <=> dUDP + trdox + H2O | cytosol | 1.17.4.1 | cpl:Cp3995_1717 or cpl:Cp3995_1715 or cpl:Cp3995_1774 or pzi:CWO85_01355 or pml:ATP_00187 | -
ATP:dUMP phosphotransferase | ATP + H+ + dUMP <=> ADP + dUDP | cytosol | 2.7.4.4, 2.7.4.9 | cpl:Cp3995_0522 | -
Dudp Phosphotransferase | ATP + dUDP <=> ADP + dUTP | cytosol | 2.7.4.6 | cpl:Cp3995_1630 | -
dUTP:cytidine 5'-phosphotransferase | dUTP + Cytidine <=> CMP + H+ + dUDP | cytosol | 2.7.1.48 | dva:DAD186_15460 | -
Thioredoxin Reductase (Nadph) | NADPH + H+ + trdox <=> NADP + trdrd | cytosol | 1.6.4.5, 1.8.1.9 | goc:CXX93_12790 or tsm:ASU32_13775 or tmar:MARIT_0467 or cpse:CPTA_00514 | -
5'-nucleotidase (dTMP) | H2O + dTMP => Thymidine + Phosphate | cytosol | 3.1.3.35, 3.1.3.5 | ibu:IB211_02953c or bln:Blon_2163 | -
5,10-Methylenetetrahydrofolate:dUMP C-methyltransferase | 5-10-Methylenetetrahydrofolate + dUMP => dTMP + Dihydrofolate | cytosol | 2.1.1.45 | cpp:CpP54B96_0643 | -
5'-Nucleotidase (Dump) | H2O + dUMP => Phosphate + Deoxyuridine | cytosol | 3.1.3.5 | ibu:IB211_02953c or bln:Blon_2163 | -
dCTP nucleotidohydrolase | dCTP + H2O => PPi + 2 H+ + dCMP | cytosol | 3.6.1.12, 3.6.1.65, 3.6.1.9 | mfol:DXT68_01060 | -
ATP:CDP phosphotransferase | ATP + CDP <=> ADP + CTP | cytosol | 2.7.4.6 | cpl:Cp3995_1630 | -
CTP aminohydrolase | CTP + H2O + H+ <=> UTP + NH3 | cytosol | 3.5.4.13 | cpl:Cp3995_1985 | -
ATP:UDP phosphotransferase | ATP + UDP <=> ADP + UTP | cytosol | 2.7.4.6 | cpl:Cp3995_1630 | -
CTP synthase | H2O + ATP + L-Glutamine + UTP => ADP + Phosphate + L-Glutamate + CTP + 2 H+ | cytosol | 6.3.4.2 | hhm:BN341_18130 | -
Utp:Ammonia Ligase (Adp-Forming) | ATP + NH3 + UTP => ADP + Phosphate + CTP + 2 H+ | cytosol | 6.3.4.2 | hhm:BN341_18130 | -
UTP:cytidine 5'-phosphotransferase | UTP + Cytidine <=> UDP + CMP + H+ | cytosol | 2.7.1.48 | dva:DAD186_15460 | -
CARBPSYN-RXN | H2CO3 + H2O + 2 ATP + L-Glutamine => Carbamoylphosphate + 2 ADP + Phosphate + L-Glutamate + 2 H+ | cytosol | 6.3.5.5 | cpl:Cp3995_1153 or haxi:HAALTHF_04080n or cpl:Cp3995_1154 | -
ASPCARBTRANS-RXN | L-Aspartate + Carbamoylphosphate => Phosphate + H+ + N-Carbamoyl-L-aspartate | cytosol | 2.1.3.2 | cpl:Cp3995_1156 | -
Dihydroorotase | N-Carbamoyl-L-aspartate + H+ <=> H2O + S-Dihydroorotate | cytosol | 3.5.2.3 | cpl:Cp3995_1155 | -
(S)-dihydroorotate:quinone oxidoreductase | S-Dihydroorotate + Chinone <=> Orotate + Quinol | cytosol | 1.3.5.2 | cpl:Cp3995_1078 | -
OPRT | Orotidylic acid + PPi + H+ <=> PRPP + Orotate | cytosol | 2.4.2.10 | cpse:CPTA_00247 | -
Atp:2'-Deoxy-5-Hydroxymethylcytidine-5'-Diphosphate Phosphotransferase | 2'-Deoxy-5-hydroxymethylcytidine-5'-diphosphate + ATP <=> 2'-Deoxy-5-hydroxymethylcytidine-5'-triphosphate + ADP | cytosol | 2.7.4.6 | cpl:Cp3995_1630 | -
3-Hydroxypropionate:Nadp+ Oxidoreductase | Hydracrylic acid + NADP <=> 3-Oxopropanoate + NADPH + H+ | cytosol | 1.1.1.-, 1.1.1.298 | afd:Alfi_1752 | -
Cytidine-5'-Monophosphate Phosphohydrolase | H2O + CMP => Phosphate + Cytidine | cytosol | 3.1.3.5, 3.1.3.91 | ibu:IB211_02953c or bln:Blon_2163 | -
ATP:cytidine 5'-phosphotransferase | ATP + Cytidine <=> ADP + CMP + H+ | cytosol | 2.7.1.-, 2.7.1.213, 2.7.1.48 | dva:DAD186_15460 | -
GTP:cytidine 5'-phosphotransferase | GTP + Cytidine <=> GDP + CMP + H+ | cytosol | 2.7.1.-, 2.7.1.48 | dva:DAD186_15460 | -
ODCase | H+ + Orotidylic acid => CO2 + UMP | cytosol | 4.1.1.23 | cpl:Cp3995_1152 | -
P1,P4-Bis(5'-Uridyl)-Tetraphosphate Uridylohydrolase | UppppU + H2O => UTP + H+ + UMP | cytosol | 3.6.1.17 | tth:TT_C1859 or rch:RUM_04020 | -